One subsystem of GCA_042849935.1 (dienerlab/2026_strain_course), a genome-scale metabolic model of an organism or community that the file does not name: 44 reactions and 10 genes.

reaction | equation | compartment | EC | gene rule | PMID
2,5-dioxopentanoate:NADP+ 5-oxidoreductase | H2O + NADP + 2,5-Dioxopentanoate <=> 2 H+ + NADPH + 2-Oxoglutarate | cytosol | 1.2.1.3 | BAABZL010000001_1_3735 or BAABZL010000001_1_4025 or BAABZL010000001_1_5797 or BAABZL010000001_1_5798 | -
Ethanol:NAD+ oxidoreductase | NAD + Ethanol <=> H+ + NADH + Acetaldehyde | cytosol | 1.1.1.1 | BAABZL010000001_1_1626 or BAABZL010000001_1_2250 or BAABZL010000001_1_370 or BAABZL010000001_1_4025 or BAABZL010000001_1_4303 or BAABZL010000001_1_5797 or BAABZL010000001_1_5799 | -
Acetaldehyde:NAD+ oxidoreductase | H2O + NAD + Acetaldehyde => 2 H+ + NADH + Acetate | cytosol | 1.2.1.3 | BAABZL010000001_1_3735 or BAABZL010000001_1_4025 or BAABZL010000001_1_5797 or BAABZL010000001_1_5798 | -
Acetate:CoA ligase (AMP-forming) | ATP + CoA + Acetate => PPi + H+ + AMP + Acetyl-CoA | cytosol | 6.2.1.1 | - | -
ATP:acetate adenylyltransferase | ATP + Acetate => PPi + Acetyl adenylate | cytosol | 6.2.1.1 | - | -
acetyl adenylate:CoA acetyltransferase | CoA + Acetyl adenylate => H+ + AMP + Acetyl-CoA | cytosol | 6.2.1.1 | - | -
3-aminopropanal:NAD+ oxidoreductase | 2 H+ + NADH + beta-Alanine <=> H2O + NAD + 3-Aminopropanal | cytosol | 1.2.1.3 | BAABZL010000001_1_3735 or BAABZL010000001_1_4025 or BAABZL010000001_1_5797 or BAABZL010000001_1_5798 | -
Glycerol:NAD+ oxidoreductase | NAD + Glycerol <=> H+ + NADH + D-Glyceraldehyde | cytosol | 1.1.1.1 | BAABZL010000001_1_1626 or BAABZL010000001_1_2250 or BAABZL010000001_1_370 or BAABZL010000001_1_4025 or BAABZL010000001_1_4303 or BAABZL010000001_1_5133 or BAABZL010000001_1_5797 or BAABZL010000001_1_5799 | -
D-Glyceraldehyde:NAD+ oxidoreductase | H2O + NAD + D-Glyceraldehyde => 2 H+ + NADH + Glycerate | cytosol | 1.2.1.3 | BAABZL010000001_1_3735 or BAABZL010000001_1_4025 or BAABZL010000001_1_5797 or BAABZL010000001_1_5798 | -
4-Aminobutyraldehyde:NAD+ oxidoreductase | H2O + NADP + 4-Aminobutanal => 2 H+ + NADPH + GABA | cytosol | 1.2.1.3 | BAABZL010000001_1_3735 or BAABZL010000001_1_4025 or BAABZL010000001_1_5797 or BAABZL010000001_1_5798 | -
Retinol:NAD+ oxidoreductase | NAD + Retinol <=> H+ + NADH + Retinal | cytosol | 1.1.1.1 | BAABZL010000001_1_1626 or BAABZL010000001_1_2250 or BAABZL010000001_1_370 or BAABZL010000001_1_4025 or BAABZL010000001_1_4303 or BAABZL010000001_1_5797 or BAABZL010000001_1_5799 | -
(R)-Mevalonate:NAD+ oxidoreductase | NADH + Mevaldate => NAD + Mevalonic acid | cytosol | 1.1.1.1 | BAABZL010000001_1_1626 or BAABZL010000001_1_2250 or BAABZL010000001_1_370 or BAABZL010000001_1_4025 or BAABZL010000001_1_4303 or BAABZL010000001_1_5797 or BAABZL010000001_1_5799 | -
Propane-1,3-diol:NAD+ 1-oxidoreductase | H+ + NADH + Propanal <=> NAD + Optal | cytosol | 1.1.1.1 | BAABZL010000001_1_1626 or BAABZL010000001_1_2250 or BAABZL010000001_1_370 or BAABZL010000001_1_4025 or BAABZL010000001_1_4303 or BAABZL010000001_1_5797 or BAABZL010000001_1_5799 | -
4-aminobutanal:NAD+ 1-oxidoreductase | H2O + NAD + 4-Aminobutanal => 2 H+ + NADH + GABA | cytosol | 1.2.1.3 | BAABZL010000001_1_3735 or BAABZL010000001_1_4025 or BAABZL010000001_1_5797 or BAABZL010000001_1_5798 | -
Phenylethylalcohol:NAD+ oxidoreductase | NAD + 2-phenylethanol <=> H+ + NADH + alpha-Tolualdehyde | cytosol | 1.1.1.1 | BAABZL010000001_1_1626 or BAABZL010000001_1_2250 or BAABZL010000001_1_370 or BAABZL010000001_1_4025 or BAABZL010000001_1_4303 or BAABZL010000001_1_5797 or BAABZL010000001_1_5799 | -
Indole-3-acetaldehyde:NAD+ oxidoreductase | H2O + NAD + Indoleacetaldehyde <=> 2 H+ + NADH + Indoleacetate | cytosol | 1.2.1.3 | BAABZL010000001_1_3735 or BAABZL010000001_1_4025 or BAABZL010000001_1_5797 or BAABZL010000001_1_5798 | -
2-Propyn-1-al:NAD+ oxidoreductase | H2O + NAD + 2-Propyn-1-al <=> 2 H+ + NADH + Propynoate | cytosol | 1.2.1.3 | BAABZL010000001_1_3735 or BAABZL010000001_1_4025 or BAABZL010000001_1_5797 or BAABZL010000001_1_5798 | -
D-Glucuronolactone:NAD+ oxidoreductase | 2 H2O + NAD + Glucurone => 3 H+ + NADH + D-Glucarate | cytosol | 1.2.1.3 | BAABZL010000001_1_3735 or BAABZL010000001_1_4025 or BAABZL010000001_1_5797 or BAABZL010000001_1_5798 | -
4-Trimethylammoniobutanal:NAD+ 1-oxidoreductase | H2O + NAD + 4-Trimethylammoniobutanal <=> 2 H+ + NADH + gamma-butyrobetaine | cytosol | 1.2.1.3 | BAABZL010000001_1_3735 or BAABZL010000001_1_4025 or BAABZL010000001_1_5797 or BAABZL010000001_1_5798 | -
3,4-Dihydroxyphenylacetaldehyde:NAD+ oxidoreductase | H2O + NAD + Protocatechuatealdehyde <=> 2 H+ + NADH + Homoprotocatechuate | cytosol | 1.2.1.3 | BAABZL010000001_1_3735 or BAABZL010000001_1_4025 or BAABZL010000001_1_5797 or BAABZL010000001_1_5798 | -
(S)-Methylmalonate semialdehyde:NAD+ oxidoreductase | H2O + NAD + 3-Oxo-2-methylpropanoate <=> 2 H+ + NADH + Methylmalonate | cytosol | 1.2.1.3 | BAABZL010000001_1_3735 or BAABZL010000001_1_4025 or BAABZL010000001_1_5797 or BAABZL010000001_1_5798 | -
Imidazole acetaldehyde:NAD+ oxidoreductase | H2O + NAD + Imidazole acetaldehyde <=> 2 H+ + NADH + 4-Imidazoleacetate | cytosol | 1.2.1.3 | BAABZL010000001_1_3735 or BAABZL010000001_1_4025 or BAABZL010000001_1_5797 or BAABZL010000001_1_5798 | -
4-Hydroxyphenylethanol:NAD+ oxidoreductase | NAD + Tyrosol <=> H+ + NADH + 4-Hydroxyphenylacetaldehyde | cytosol | 1.1.1.1 | BAABZL010000001_1_1626 or BAABZL010000001_1_2250 or BAABZL010000001_1_370 or BAABZL010000001_1_4025 or BAABZL010000001_1_4303 or BAABZL010000001_1_5797 or BAABZL010000001_1_5799 | -
rxn03282 | NAD + 5beta-Cholestane-3alpha,7alpha,26-triol <=> H+ + NADH + 3alpha,7alpha-Dihydroxy-5beta-cholestan-26-al | cytosol | 1.1.1.1 | BAABZL010000001_1_1626 or BAABZL010000001_1_2250 or BAABZL010000001_1_370 or BAABZL010000001_1_4025 or BAABZL010000001_1_4303 or BAABZL010000001_1_5797 or BAABZL010000001_1_5799 | -
3alpha,7alpha-Dihydroxy-5beta-cholestan-26-al:NAD+ oxidoreductase | H2O + NAD + 3alpha,7alpha-Dihydroxy-5beta-cholestan-26-al <=> 2 H+ + NADH + 3alpha,7alpha-Dihydroxy-5beta-cholestanate | cytosol | 1.2.1.3 | BAABZL010000001_1_3735 or BAABZL010000001_1_4025 or BAABZL010000001_1_5797 or BAABZL010000001_1_5798 | -
3,4-Dihydroxyphenylethyleneglycol:NAD+ oxidoreductase | NAD + 3,4-Dihydroxyphenylethyleneglycol <=> H+ + NADH + 3,4-Dihydroxymandelaldehyde | cytosol | 1.1.1.1 | BAABZL010000001_1_1626 or BAABZL010000001_1_2250 or BAABZL010000001_1_370 or BAABZL010000001_1_4025 or BAABZL010000001_1_4303 or BAABZL010000001_1_5797 or BAABZL010000001_1_5799 | -
3,4-Dihydroxymandelaldehyde:NAD+ oxidoreductase | H2O + NAD + 3,4-Dihydroxymandelaldehyde <=> 2 H+ + NADH + Dihydroxymandelic acid | cytosol | 1.2.1.3 | BAABZL010000001_1_3735 or BAABZL010000001_1_4025 or BAABZL010000001_1_5797 or BAABZL010000001_1_5798 | -
3-Methoxy-4-hydroxyphenylglycolaldehyde:NAD+ oxidoreductase | H2O + NAD + 3-Methoxy-4-hydroxyphenylglycolaldehyde <=> 2 H+ + NADH + Vanillylmandelic acid | cytosol | 1.2.1.3 | BAABZL010000001_1_3735 or BAABZL010000001_1_4025 or BAABZL010000001_1_5797 or BAABZL010000001_1_5798 | -
5-Hydroxyindoleacetaldehyde:NAD+ oxidoreductase | H2O + NAD + 5-Hydroxyindoleacetaldehyde <=> 2 H+ + NADH + 5-Hydroxyindoleacetate | cytosol | 1.2.1.3 | BAABZL010000001_1_3735 or BAABZL010000001_1_4025 or BAABZL010000001_1_5797 or BAABZL010000001_1_5798 | -
N4-Acetylaminobutanal:NAD+ oxidoreductase | H2O + NAD + N4-Acetylaminobutanal <=> 2 H+ + NADH + 4-Acetamidobutanoate | cytosol | 1.2.1.3 | BAABZL010000001_1_3735 or BAABZL010000001_1_4025 or BAABZL010000001_1_5797 or BAABZL010000001_1_5798 | -
Chloroacetaldehyde:NAD+ oxidoreductase | H2O + NAD + 2-Chloroethanal <=> 2 H+ + NADH + Chloroacetic acid | cytosol | 1.2.1.3 | BAABZL010000001_1_4025 or BAABZL010000001_1_5797 or BAABZL010000001_1_5798 | -
3-Methylbutanol:NAD(P) oxidoreductase | NAD + Isoamyl alcohol <=> H+ + NADH + 3-Methylbutanal | cytosol | 1.1.1.1 | BAABZL010000001_1_1626 or BAABZL010000001_1_2250 or BAABZL010000001_1_370 or BAABZL010000001_1_4025 or BAABZL010000001_1_4303 or BAABZL010000001_1_5797 or BAABZL010000001_1_5799 | -
Aldehyde:NAD+ oxidoreductase | H2O + NAD + Perillaldehyde <=> 2 H+ + NADH + Perillic acid | cytosol | 1.2.1.3 | BAABZL010000001_1_3735 or BAABZL010000001_1_4025 or BAABZL010000001_1_5797 or BAABZL010000001_1_5798 | -
1-hydroxymethylnaphthalene:NAD+ oxidoreductase | NAD + 1-Naphthalenemethanol <=> H+ + NADH + 1-Naphthaldehyde | cytosol | 1.1.1.1 | BAABZL010000001_1_1626 or BAABZL010000001_1_2250 or BAABZL010000001_1_370 or BAABZL010000001_1_4025 or BAABZL010000001_1_4303 or BAABZL010000001_1_5797 or BAABZL010000001_1_5799 | -
(2-naphthyl)methanol:NAD+ oxidoreductase | NAD + (2-Naphthyl)methanol <=> H+ + NADH + 2-Naphthaldehyde | cytosol | 1.1.1.1 | BAABZL010000001_1_1626 or BAABZL010000001_1_2250 or BAABZL010000001_1_370 or BAABZL010000001_1_4025 or BAABZL010000001_1_4303 or BAABZL010000001_1_5797 or BAABZL010000001_1_5799 | -
Trichloroethanol:NAD+ oxidoreductase | H+ + NADH + Chloral hydrate => H2O + NAD + Trichloroethanol | cytosol | 1.1.1.1 | BAABZL010000001_1_1626 or BAABZL010000001_1_2250 or BAABZL010000001_1_370 or BAABZL010000001_1_4025 or BAABZL010000001_1_4303 or BAABZL010000001_1_5797 or BAABZL010000001_1_5799 | -
1-octanal dehydrogenase (NAD+) | H2O + NAD + octanal <=> 2 H+ + NADH + octanoate | cytosol | 1.2.1.3 | BAABZL010000001_1_3735 or BAABZL010000001_1_4025 or BAABZL010000001_1_5797 or BAABZL010000001_1_5798 | -
fatty aldehyde dehydrogenase | H2O + NAD + 1-Octanal <=> 2 H+ + NADH + octanoate | cytosol | 1.2.1.3 | BAABZL010000001_1_3735 or BAABZL010000001_1_4025 or BAABZL010000001_1_5797 or BAABZL010000001_1_5798 | -
alcophosphamide:NAD+ oxidoreductase | H+ + NADH + Aldophosphamide <=> NAD + Alcophosphamide | cytosol | 1.1.1.1 | BAABZL010000001_1_1626 or BAABZL010000001_1_2250 or BAABZL010000001_1_370 or BAABZL010000001_1_4025 or BAABZL010000001_1_4303 or BAABZL010000001_1_5797 or BAABZL010000001_1_5799 | -
2-phenyl-1,3-propanediol monocarbamate:NAD+ oxidoreductase | NAD + 2-Phenyl-1,3-propanediol monocarbamate <=> H+ + NADH + 3-Carbamoyl-2-phenylpropionaldehyde | cytosol | 1.1.1.1 | BAABZL010000001_1_1626 or BAABZL010000001_1_2250 or BAABZL010000001_1_370 or BAABZL010000001_1_4025 or BAABZL010000001_1_4303 or BAABZL010000001_1_5797 or BAABZL010000001_1_5799 | -
4-hydroxy-5-phenyltetrahydro-1,3-oxazin-2-one:NAD+ oxidoreductase | NAD + 4-Hydroxy-5-phenyltetrahydro-1,3-oxazin-2-one <=> H+ + NADH + 5-Phenyl-1,3-oxazinane-2,4-dione | cytosol | 1.1.1.1 | BAABZL010000001_1_1626 or BAABZL010000001_1_2250 or BAABZL010000001_1_370 or BAABZL010000001_1_4025 or BAABZL010000001_1_4303 or BAABZL010000001_1_5797 or BAABZL010000001_1_5799 | -
trans-3-Chloro-2-propene-1-ol:NAD+ oxidoreductase | NAD + trans-3-Chloro-2-propene-1-ol <=> H+ + NADH + 3-Chloroallyl aldehyde | cytosol | 1.1.1.1 | BAABZL010000001_1_1626 or BAABZL010000001_1_2250 or BAABZL010000001_1_370 or BAABZL010000001_1_4025 or BAABZL010000001_1_4303 or BAABZL010000001_1_5797 or BAABZL010000001_1_5799 | -
cis-3-Chloro-2-propene-1-ol:NAD+ oxidoreductase | NAD + cis-3-Chloro-2-propene-1-ol <=> H+ + NADH + cis-3-Chloroallyl aldehyde | cytosol | 1.1.1.1 | BAABZL010000001_1_1626 or BAABZL010000001_1_2250 or BAABZL010000001_1_370 or BAABZL010000001_1_4025 or BAABZL010000001_1_4303 or BAABZL010000001_1_5797 or BAABZL010000001_1_5799 | -
3-Butyn-1-al:NAD+ oxidoreductase | H2O + NAD + 3-Butyn-1-al <=> 2 H+ + NADH + 3-Butynoate | cytosol | 1.2.1.3 | BAABZL010000001_1_3735 or BAABZL010000001_1_4025 or BAABZL010000001_1_5797 or BAABZL010000001_1_5798 | -

Genes: BAABZL010000001_1_3735, BAABZL010000001_1_4025, BAABZL010000001_1_5797, BAABZL010000001_1_5798, BAABZL010000001_1_1626, BAABZL010000001_1_2250, BAABZL010000001_1_370, BAABZL010000001_1_4303, BAABZL010000001_1_5799, BAABZL010000001_1_5133

Subsystem: ethanol degradation II